981333.9 (emmamglass/ProbioticsAndWomensHealth): Lysine degradation
Organism: Acinetobacter parvus DSM 16617 = CIP 108168
4 reactions and 4 genes.
The model file names no subsystems; reactions are grouped by the subsystem or pathway that their identifiers have in BiGG, VMH, KEGG or MetaCyc, so a group may be only a fragment of its pathway.
The model names genes by KEGG entries, such as tgr:Tgr7_1231. These are probably homologs, not this organism's own genes.

reaction | equation | compartment | EC | gene rule | PMID
L-Lysine 2,3-aminomutase | L-Lysine <=> L-beta-Lysine | cytosol | 5.4.3.2 | tgr:Tgr7_1231 | -
Acetyl-CoA:N6-hydroxy-L-lysine 6-acetyltransferase | N6-Hydroxy-L-lysine + Acetyl-CoA => N6-Acetyl-N6-hydroxylysine + CoA | cytosol | 2.3.1.102 | agu:AS4_23090 | -
4-Trimethylammoniobutanoate,2-oxoglutarate:oxygen oxidoreductase (3-hydroxylating) | gamma-butyrobetaine + O2 + 2-Oxoglutarate => D-Carnitine + CO2 + Succinate | cytosol | 1.14.11.1 | pym:AK972_0255 | -
glutarate-semialdehyde:NAD+ oxidoreductase | 5-Oxopentanoate + H2O + NAD <=> Glutarate + NADH + 2 H+ | cytosol | 1.2.1.20 | agu:AS4_29900 | -